Benzoate degradation in Leptospira biflexa serovar Patoc (strain Patoc 1 / ATCC 23582 / Paris)
Subsystem of Path2Models BMID000000140382, a genome-scale metabolic model of Leptospira biflexa serovar Patoc (strain Patoc 1 / ATCC 23582 / Paris). It holds 3 reactions and 7 genes.
The model assigns no subsystems; reactions are grouped by the KEGG pathway of their KEGG reaction, so a group may be only a fragment of its pathway. Arrows are two-way because the pipeline did not curate directions.

reaction | equation | compartment | EC | gene rule | PMID
(S)-3-Hydroxybutanoyl-CoA hydro-lyase | H2O + crotonoyl-CoA(4-) <-> (S)-3-hydroxybutanoyl-CoA(4-) | intracellular | 4.2.1.-, 4.2.1.116, 4.2.1.17, 4.2.1.55 | LEPBI_I1382 or LEPBI_I0927 | -
Acetyl-CoA:acetyl-CoA C-acetyltransferase | CoA + acetoacetyl-CoA(4-) <-> 2 acetyl-CoA(4-) | intracellular | 2.3.1.16, 2.3.1.9 | LEPBI_I0355 or LEPBI_I0598 or LEPBI_I1790 or LEPBI_I3403 | -
benzene,NADH:oxygene 1,2-oxidoreductase | H(+) + NADH(2-) + benzene + dioxygen <-> cis-1,2-dihydrobenzene-1,2-diol + NAD(+) | intracellular | 1.14.12.3 | LEPBI_I1918 | -

Genes: LEPBI_I1382, LEPBI_I0927, LEPBI_I0355, LEPBI_I0598, LEPBI_I1790, LEPBI_I3403, LEPBI_I1918